output_orthofinder_from_CFT073 (PaulineGHG/aucomana): L-proline biosynthesis I
Organism: an organism or community that the file does not name
3 reactions and 3 genes.

1. Glutamate 5-kinase
   L-glutamate + ATP -> γ-L-glutamyl 5-phosphate + ADP  (cytosol)
   Genes: LF82_1727

2. Gamma-glutamyl phosphate reductase
   γ-L-glutamyl 5-phosphate + NADPH + H+ -> phosphate + NADP+ + L-glutamate-5-semialdehyde  (cytosol)
   Genes: LF82_1726

3. Pyrroline-5-carboxylate reductase
   (S)-1-pyrroline-5-carboxylate + NAD(P)H + 2 H+ -> L-proline + NAD(P)+  (cytosol)
   Genes: LF82_1728

Genes: LF82_1727, LF82_1726, LF82_1728